One subsystem of target_model_Cluster09_nrps_t1pks (kaist-sbml/gem), a genome-scale metabolic model of an organism or community that the file does not name: 13 reactions and 51 genes.

1. Trans-aconitate methyltransferase, EC 2.1.1.144
   S-Adenosyl-L-methionine + trans-Aconitate → S-Adenosyl-L-homocysteine + E-3-carboxy-2-pentenedioate 6-methyl ester  (cytoplasm)
   Genes: SAP1_RS18510

2. catalase, EC 1.11.1.21, 1.11.1.6
   2 Hydrogen peroxide → 2 H2O + O2  (cytoplasm)
   Genes: SAP1_RS02240 or SAP1_RS16755 or SAP1_RS10695 or SAP1_RS15895 or (SAP1_RS02240 and SAP1_RS16755 and SAP1_RS10695 and SAP1_RS15895 and SAP1_RS28975 and SAP1_RS29325) or SAP1_RS02240 or SAP1_RS16755 or SAP1_RS10695 or SAP1_RS15895

3. crotonyl-CoA carboxylase/reductase
   Crotonoyl-CoA + CO2 + Nicotinamide adenine dinucleotide phosphate - reduced → Nicotinamide adenine dinucleotide phosphate + (2S)-ethylmalonyl-CoA  (cytoplasm)
   Genes: SAP1_RS15065 or SAP1_RS02590 or SAP1_RS10105

4. ethylmalonyl-CoA epimerase
   (2S)-ethylmalonyl-CoA ⇌ (2R)-ethylmalonyl-CoA  (cytoplasm)
   Genes: SAP1_RS14900

5. (2R)-ethylmalonyl-CoA CoA-carbonylmutase
   (2R)-ethylmalonyl-CoA ⇌ (2S)-methylsuccinyl-CoA  (cytoplasm)
   Genes: SAP1_RS10765 or SAP1_RS15145 or SAP1_RS10110 or SAP1_RS17555 or SAP1_RS14775

6. choline dehydrogenase, EC 1.1.1, 1.1.1.1
   Nicotinamide adenine dinucleotide + Choline → Nicotinamide adenine dinucleotide - reduced + Betaine aldehyde + H+  (cytoplasm)
   Genes: SAP1_RS17820 or SAP1_RS35775 or SAP1_RS08620

7. betaine-aldehyde dehydrogenase, EC 1.2.1.8
   H2O + Nicotinamide adenine dinucleotide + Betaine aldehyde → Glycine betaine + 2 H+ + Nicotinamide adenine dinucleotide - reduced  (cytoplasm)
   Genes: SAP1_RS17825 or SAP1_RS33980 or SAP1_RS06455 or SAP1_RS13545 or SAP1_RS13635 or SAP1_RS27635 or SAP1_RS35785 or SAP1_RS30250 or SAP1_RS04430 or SAP1_RS24095 or SAP1_RS14230 or SAP1_RS17380 or SAP1_RS08625 or SAP1_RS19705 or SAP1_RS36740 or SAP1_RS13490 or SAP1_RS34645 or SAP1_RS36865 or SAP1_RS25945 or SAP1_RS36965

8. betaine-aldehyde dehydrogenase, EC 1.2.1.8
   H2O + Betaine aldehyde + Nicotinamide adenine dinucleotide phosphate → Nicotinamide adenine dinucleotide phosphate - reduced + Glycine betaine + 2 H+  (cytoplasm)
   Genes: SAP1_RS17825 or SAP1_RS33980 or SAP1_RS06455 or SAP1_RS13545 or SAP1_RS13635 or SAP1_RS27635 or SAP1_RS35785 or SAP1_RS30250 or SAP1_RS04430 or SAP1_RS24095 or SAP1_RS14230 or SAP1_RS17380 or SAP1_RS08625 or SAP1_RS19705 or SAP1_RS36740 or SAP1_RS13490 or SAP1_RS34645 or SAP1_RS36865 or SAP1_RS25945 or SAP1_RS36965

9. glutathione peridoxase, EC 1.11.1.9
   2 Reduced glutathione + Hydrogen peroxide → Oxidized glutathione + 2 H2O  (cytoplasm)
   Genes: SAP1_RS19605

10. HCO3 equilibration reaction, EC 4.2.1.1
   CO2 + H2O ⇌ Bicarbonate + H+  (cytoplasm)
   Genes: SAP1_RS31555 or SCO3721 or SAP1_RS11630 or SAP1_RS29265

11. superoxide dismutase, EC 1.15.1.1
   2 Superoxide anion + 2 H+ → O2 + Hydrogen peroxide  (cytoplasm)
   Genes: SAP1_RS28005 or SAP1_RS15580

12. hydrogen peroxide reductase (thioredoxin), EC 1.11.1.15, 1.11.1.16
   Hydrogen peroxide + Reduced thioredoxin → Oxidized thioredoxin + 2 H2O  (cytoplasm)
   Genes: SAP1_RS26780 or SAP1_RS22335 or SAP1_RS14660 or SAP1_RS22335 or SAP1_RS14660

13. uricase, EC 1.7.3.3
   2 H2O + O2 + Urate → Hydrogen peroxide + CO2 + Allantoin  (cytoplasm)
   Genes: SAP1_RS10660 and SAP1_RS10655

Subsystem: Unassigned